Exchange and demand reactions in an organism or community that the file does not name
Subsystem of Methanothermobacter_A_sp_ (MetabioinfomicsLab/Sanguineti_2025_code), a genome-scale metabolic model of an organism or community that the file does not name. It holds 115 reactions.

Boundary reactions, extracellular space, both ways: Phosphate; Mn2+; Zn2+; Sulfate; Co2+; Ni2+; fe3; NH3; Ca2+; Cu2+; Fe2+; H+; Na+; K+; Mg; H2O; H2S; Cl-; L-Tryptophan; L-Histidine; L-Serine; L-Arginine; L-Asparagine; L-Glutamine; Glycine; Chorismate; L-Cysteine; L-Isoleucine; L-Leucine; L-Lysine; L-Methionine; L-Proline; L-Threonine; L-Tyrosine; L-Valine; PAN; Thiamin; Riboflavin.
Boundary reactions, extracellular space, leaves the system: Nitrate; Taurine; Arsenite; Cd2+; Formate; Fumarate; Nitrite; Decanoate; ddca; Myristic acid; tetradecenoate; Palmitate; hexadecenoate; ocdca; octadecenoate; Hexanoate; octanoate; Hg2+; H2S2O3; Succinate; Pb; CoA; mql7; Menaquinone 7; methymenaquinol 7; methylmenaquinone 7; CO2; O2; 5-Methylthio-D-ribose; Acetate; Propionate; Urea; (R)-1,2-Propanediol; 1,2-Propanediol; Acetaldehyde; HCN; DMSO; Methyl sulfide; Ethanol; Formaldehyde; D-Glyceraldehyde; H2O2; H2; indol; Molybdate; Nitrous oxide; NO; Propanal; (CH3)3NO; MTTL; Methane; CO; Methanol; N2; hn; n-Butanol; Acetone; 1,3-Propanediol; Citrate; Ornithine; ABEE; 4-Hydroxybenzoate; D-Glucose; Cytidine; D-Fructose; L-Inositol; D-Mannose; L-Alanine; L-Aspartate; L-Glutamate; Inosine; D-Arabinose; GLUM; D-Ribose; Thyminose.
Boundary reactions, cytosol, leaves the system: p-Cresol; Biomass.